Organism: Homo sapiens
Category: Metabolic

## Description
A triglyceride (TG, triacylglycerol, TAG, or triacylglyceride) is an ester derived from glycerol and three fatty acids. Triglycerides are the main constituents of body fat in humans and other animals, as well as vegetable fat. They are also present in the blood to enable the bidirectional transference of adipose fat and blood glucose from the liver, and are a major component of human skin oils. (Wikipedia) De novo biosynthesis of triglycerides is also known as the phosphatidic acid pathway, and it is mainly associated with the liver and adipose tissue. All membrane-localized enzymes are coloured dark green in the image. First, dihydroxyacetone phosphate (or glycerone phosphate) from glycolysis is used by the cytosolic enzyme glycerol-3-phosphate dehydrogenase [NAD(+)] to synthesize sn-glycerol 3-phosphate. Second, the mitochondrial outer membrane enzyme glycerol-3-phosphate acyltransferase esterifies an acyl-group to the sn-1 position of sn-glycerol 3-phosphate to form 1-acyl-sn-glycerol 3-phosphate (lysophosphatidic acid or LPA). The next three steps are localized to the endoplasmic reticulum membrane. The enzyme 1-acyl-sn-glycerol-3-phosphate acyltransferase converts LPA into phosphatidic acid (1,2-diacyl-sn-glycerol 3-phosphate) by esterifying an acyl-group to the sn-2 position of the glycerol backbone. Next, magnesium-dependent phosphatidate phosphatase catalyzes the conversion of phosphatidic acid into diacylglycerol. Last, the enzyme diacylglycerol O-acyltransferase synthesizes triacylglycerol from diacylglycerol and a fatty acyl-CoA.

## Proteins
Glycerol-3-phosphate acyltransferase 1, mitochondrial (GPAM, Q9HCL2); Glycerol-3-phosphate dehydrogenase [NAD(+)], cytoplasmic (GPD1, P21695); 1-acyl-sn-glycerol-3-phosphate acyltransferase alpha (AGPAT1, Q99943); Diacylglycerol O-acyltransferase 1 (DGAT1, O75907); Phosphatidate phosphatase LPIN1 (LPIN1, Q14693)

## Metabolites
Coenzyme A; DG(18:1(9Z)/20:2(11Z,14Z)/0:0); Dihydroxyacetone phosphate; Eicosadienoyl-CoA; Erucoyl-CoA; Glycerol 3-phosphate; Hydrogen Ion; LPA(18:1(9Z)/0:0); NAD; NADH; Oleoyl-CoA; PA(18:1(9Z)/20:2(11Z,14Z)); Phosphate; TG(18:1(9Z)/20:2(11Z,14Z)/22:1(13Z)); Water

## Reactions and transport
1. NADH + Dihydroxyacetone phosphate + Hydrogen Ion => NAD + Glycerol 3-phosphate; enzyme: Glycerol-3-phosphate dehydrogenase [NAD(+)], cytoplasmic (GPD1)
2. Oleoyl-CoA + Glycerol 3-phosphate => Coenzyme A + LPA(18:1(9Z)/0:0); enzyme: Glycerol-3-phosphate acyltransferase 1, mitochondrial (GPAM)
3. LPA(18:1(9Z)/0:0) + Eicosadienoyl-CoA => Coenzyme A + PA(18:1(9Z)/20:2(11Z,14Z)); enzyme: 1-acyl-sn-glycerol-3-phosphate acyltransferase alpha (AGPAT1)
4. Water + PA(18:1(9Z)/20:2(11Z,14Z)) => DG(18:1(9Z)/20:2(11Z,14Z)/0:0) + Phosphate; enzyme: Phosphatidate phosphatase LPIN1 (LPIN1)
5. DG(18:1(9Z)/20:2(11Z,14Z)/0:0) + Erucoyl-CoA => Coenzyme A + TG(18:1(9Z)/20:2(11Z,14Z)/22:1(13Z)); enzyme: Diacylglycerol O-acyltransferase 1 (DGAT1)

## Linked pathways
Glycolysis via Dihydroxyacetone phosphate

## References
PMID 18238778, PMID 21873652, PMID 16214399, PMID 8944226, PMID 24549054, PMID 7772607, PMID 14702039, PMID 17974005

Pathway: De Novo Triacylglycerol Biosynthesis TG(18:1(9Z)/20:2(11Z,14Z)/22:1(13Z)) (SMP0033170, PW034072)